Cardiolipin Biosynthesis CL(i-12:0/i-16:0/i-13:0/i-16:0) (SMP0052490, PW053398)

Organism: Homo sapiens
Category: Disease

Summary:
Cardiolipin (CL) is an important component of the inner mitochondrial membrane where it constitutes about 20% of the total lipid composition. It is essential for the optimal function of numerous enzymes that are involved in mitochondrial energy metabolism. (Wikipedia) Cardiolipin biosynthesis occurs mainly in the mitochondria, but there also exists an alternative synthesis route for CDP-diacylglycerol that takes place in the endoplasmic reticulum. This second route may supplement this pathway. All membrane-localized enzymes are coloured dark green in the image. First, dihydroxyacetone phosphate (or glycerone phosphate) from glycolysis is used by the cytosolic enzyme glycerol-3-phosphate dehydrogenase [NAD(+)] to synthesize sn-glycerol 3-phosphate. Second, the mitochondrial outer membrane enzyme glycerol-3-phosphate acyltransferase esterifies an acyl-group to the sn-1 position of sn-glycerol 3-phosphate to form 1-acyl-sn-glycerol 3-phosphate (lysophosphatidic acid or LPA). Third, the enzyme 1-acyl-sn-glycerol-3-phosphate acyltransferase converts LPA into phosphatidic acid (PA or 1,2-diacyl-sn-glycerol 3-phosphate) by esterifying an acyl-group to the sn-2 position of the glycerol backbone. PA is then transferred to the inner mitochondrial membrane to continue cardiolipin synthesis. Fourth, magnesium-dependent phosphatidate cytidylyltransferase catalyzes the conversion of PA into CDP-diacylglycerol. Fifth, CDP-diacylglycerol--glycerol-3-phosphate 3-phosphatidyltransferase synthesizes phosphatidylglycerophosphate (PGP). Sixth, phosphatidylglycerophosphatase and protein-tyrosine phosphatase dephosphorylates PGP to form phosphatidylglycerol (PG). Last, cardiolipin synthase catalyzes the synthesis of cardiolipin by transferring a phosphatidyl group from a second CDP-diacylglycerol to PG. It requires a divalent metal cation cofactor. Newly synthesized cardiolipins undergo remodeling, a process carried out by the enzyme tafazzin. A mutated tafazzin gene disrupts this post-synthetic remodeling and causes Barth syndrome (BTHS), an X-linked human disease (PMID: 16973164). BTHS patients seem to lack acyl specificity and consequently, many potential cardiolipin species can exist (PMID: 16226238).

Proteins:
Phosphatidate cytidylyltransferase 2 (CDS2, O95674); Cardiolipin synthase (CRLS1, Q9UJA2); CDP-diacylglycerol--glycerol-3-phosphate 3-phosphatidyltransferase, mitochondrial (PGS1, Q32NB8); Glycerol-3-phosphate acyltransferase 1, mitochondrial (GPAM, Q9HCL2); Glycerol-3-phosphate dehydrogenase [NAD(+)], cytoplasmic (GPD1, P21695); Phosphatidylglycerophosphatase and protein-tyrosine phosphatase 1 (PTPMT1, Q8WUK0); 1-acyl-sn-glycerol-3-phosphate acyltransferase epsilon (AGPAT5, Q9NUQ2)

Metabolites:
CDP-DG(i-12:0/i-16:0); CDP-DG(i-13:0/i-16:0); CL(i-12:0/i-16:0/i-13:0/i-16:0); Coenzyme A; Cytidine monophosphate; Cytidine triphosphate; Dihydroxyacetone phosphate; Glycerol 3-phosphate; Hydrogen Ion; Isododecanoyl-CoA; Isohexadecanoyl-CoA; LPA(i-12:0/0:0); NAD; NADH; PA(i-12:0/i-16:0); PG(i-12:0/i-16:0); PGP(i-12:0/i-16:0); Phosphate; Pyrophosphate; Water

Steps:
1. NADH + Dihydroxyacetone phosphate + Hydrogen Ion => NAD + Glycerol 3-phosphate; enzyme: Glycerol-3-phosphate dehydrogenase [NAD(+)], cytoplasmic (GPD1)
2. Isododecanoyl-CoA + Glycerol 3-phosphate => Coenzyme A + LPA(i-12:0/0:0); enzyme: Glycerol-3-phosphate acyltransferase 1, mitochondrial (GPAM)
3. LPA(i-12:0/0:0) + Isohexadecanoyl-CoA => Coenzyme A + PA(i-12:0/i-16:0); enzyme: 1-acyl-sn-glycerol-3-phosphate acyltransferase epsilon (AGPAT5)
4. Cytidine triphosphate + PA(i-12:0/i-16:0) => CDP-DG(i-12:0/i-16:0) + Pyrophosphate; enzyme: Phosphatidate cytidylyltransferase 2 (CDS2); EC 2.7.7.41
5. CDP-DG(i-12:0/i-16:0) + Glycerol 3-phosphate => Cytidine monophosphate + PGP(i-12:0/i-16:0); enzyme: CDP-diacylglycerol--glycerol-3-phosphate 3-phosphatidyltransferase, mitochondrial (PGS1); EC 2.7.8.5
6. Water + PGP(i-12:0/i-16:0) => PG(i-12:0/i-16:0) + Phosphate; enzyme: Phosphatidylglycerophosphatase and protein-tyrosine phosphatase 1 (PTPMT1)
7. CDP-DG(i-13:0/i-16:0) + PG(i-12:0/i-16:0) => Cytidine monophosphate + CL(i-12:0/i-16:0/i-13:0/i-16:0); enzyme: Cardiolipin synthase (CRLS1)

Linked pathways:
Glycolysis via Dihydroxyacetone phosphate

References:
PMID 16678169, PMID 21173190, PMID 22409430, PMID 18238778, PMID 16460752, PMID 24549054, PMID 7772607, PMID 14702039, PMID 17974005